Pathway: 2-Oxocarboxylic acid metabolism - Corynebacterium coyleae
KEGG pathway ccoy01210
Organism: Corynebacterium coyleae (Prokaryotes > Bacteria > Actinomycetota > Corynebacterium)
Projected from a reference pathway through KEGG orthologs, so not all of it need apply to this organism.
Class: Pathway map

2-Oxocarboxylic acids, also called 2-oxo acids and alpha-keto acids, are the most elementary set of metabolites that includes pyruvate (2-oxopropanoate), 2-oxobutanoate, oxaloacetate (2-oxosuccinate) and 2-oxoglutarate. This diagram illustrates the architecture of chain extension and modification reaction modules for 2-oxocarboxylic acids. The chain extension module RM001 is a tricarboxylic pathway where acetyl-CoA derived carbon is used to extend the chain length by one. The chain modification modules RM002 (including RM032) and RM033, together with a reductive amination step (RC00006 or RC00036), generate basic and branched-chain amino acids, respectively. The modification module RM030 is used in the biosynthesis of glucosinolates, a class of plant secondary metabolites, for conversion to oxime followed by addition of thio-glucose moiety. Furthermore, the chain extension from 2-oxoadipate to 2-oxosuberate is followed by coenzyme B biosynthesis in methonogenic archaea.

Valine/isoleucine biosynthesis, pyruvate => valine / 2-oxobutanoate => isoleucine (module M00019, complete in this genome)
1) Pyruvate => (S)-2-Acetolactate. (S)-2-Acetolactate + CO2 <=> 2 Pyruvate (R00226, EC 2.2.1.6). Catalysed by acetolactate synthase I/II/III large subunit: ilvB (CCOY_05665); acetolactate synthase I/III small subunit: ilvH (CCOY_05670).
2) (S)-2-Acetolactate <=> 3-Hydroxy-3-methyl-2-oxobutanoic acid (R05071, EC 1.1.1.86). Catalysed by ketol-acid reductoisomerase: ilvC (CCOY_05675).
3) 3-Hydroxy-3-methyl-2-oxobutanoic acid => (R)-2,3-Dihydroxy-3-methylbutanoate. (R)-2,3-Dihydroxy-3-methylbutanoate + NADP+ <=> 3-Hydroxy-3-methyl-2-oxobutanoic acid + NADPH + H+ (R04440, EC 1.1.1.86). Catalysed by ketol-acid reductoisomerase: ilvC.
- Alternative to steps 2-3: (S)-2-Acetolactate => (R)-2,3-Dihydroxy-3-methylbutanoate. (R)-2,3-Dihydroxy-3-methylbutanoate + NADP+ <=> (S)-2-Acetolactate + NADPH + H+ (R04439, EC 1.1.1.86). Catalysed by ketol-acid reductoisomerase: ilvC.
4) (R)-2,3-Dihydroxy-3-methylbutanoate => 3-Methyl-2-oxobutanoic acid. (R)-2,3-Dihydroxy-3-methylbutanoate <=> 3-Methyl-2-oxobutanoic acid + H2O (R04441, EC 4.2.1.9). Catalysed by dihydroxy-acid dehydratase: ilvD (CCOY_05655).
5) 3-Methyl-2-oxobutanoic acid <=> L-Valine. L-Valine + 2-Oxoglutarate <=> 3-Methyl-2-oxobutanoic acid + L-Glutamate (R01214, EC 2.6.1.42). Catalysed by branched-chain amino acid aminotransferase: ilvE1 (CCOY_08385).
6) New starting compound: 2-Oxobutanoate => (S)-2-Aceto-2-hydroxybutanoate. Pyruvate + 2-Oxobutanoate <=> (S)-2-Aceto-2-hydroxybutanoate + CO2 (R08648, EC 2.2.1.6). Catalysed by acetolactate synthase I/II/III large subunit: ilvB; acetolactate synthase I/III small subunit: ilvH.
7) (S)-2-Aceto-2-hydroxybutanoate <=> (R)-3-Hydroxy-3-methyl-2-oxopentanoate (R05069, EC 1.1.1.86). Catalysed by ketol-acid reductoisomerase: ilvC.
8) (R)-3-Hydroxy-3-methyl-2-oxopentanoate => (R)-2,3-Dihydroxy-3-methylpentanoate. (R)-2,3-Dihydroxy-3-methylpentanoate + NADP+ <=> (R)-3-Hydroxy-3-methyl-2-oxopentanoate + NADPH + H+ (R05068, EC 1.1.1.86). Catalysed by ketol-acid reductoisomerase: ilvC.
9) (R)-2,3-Dihydroxy-3-methylpentanoate => (S)-3-Methyl-2-oxopentanoic acid. (R)-2,3-Dihydroxy-3-methylpentanoate <=> (S)-3-Methyl-2-oxopentanoic acid + H2O (R05070, EC 4.2.1.9). Catalysed by dihydroxy-acid dehydratase: ilvD.
10) (S)-3-Methyl-2-oxopentanoic acid <=> L-Isoleucine. L-Isoleucine + 2-Oxoglutarate <=> (S)-3-Methyl-2-oxopentanoic acid + L-Glutamate (R02199, EC 2.6.1.42). Catalysed by branched-chain amino acid aminotransferase: ilvE1.

Citrate cycle, first carbon oxidation, oxaloacetate => 2-oxoglutarate (module M00010, complete in this genome)
1) Oxaloacetate + Acetyl-CoA => Citrate. Citrate + CoA <=> Acetyl-CoA + H2O + Oxaloacetate (R00351, EC 2.3.3.1, 2.3.3.5). Catalysed by citrate synthase: gltA1 (CCOY_03825); 2-methylcitrate synthase: prpC1 (CCOY_02685).
2) Citrate => Isocitrate. Citrate <=> cis-Aconitate + H2O (R01325, EC 4.2.1.3). Catalysed by aconitate hydratase: acn (CCOY_06590). Then: Isocitrate <=> cis-Aconitate + H2O (R01900, EC 4.2.1.3). Catalysed by aconitate hydratase: acn. Alternatively: Citrate <=> Isocitrate (R01324, EC 4.2.1.3). Catalysed by aconitate hydratase: acn.
3) Isocitrate => 2-Oxoglutarate. Isocitrate + NADP+ <=> Oxalosuccinate + NADPH + H+ (R01899, EC 1.1.1.42). Catalysed by isocitrate dehydrogenase: icd (CCOY_02525). Then: Oxalosuccinate <=> 2-Oxoglutarate + CO2 (R00268, EC 1.1.1.42). Catalysed by isocitrate dehydrogenase: icd. Alternatively: Isocitrate + NADP+ <=> 2-Oxoglutarate + CO2 + NADPH + H+ (R00267, EC 1.1.1.42). Catalysed by isocitrate dehydrogenase: icd.

Ornithine biosynthesis, glutamate => ornithine (module M00028, complete in this genome)
1) L-Glutamate => N-Acetyl-L-glutamate. Acetyl-CoA + L-Glutamate <=> CoA + N-Acetyl-L-glutamate (R00259, EC 2.3.1.1). Catalysed by glutamate N-acetyltransferase / amino-acid N-acetyltransferase: argJ (CCOY_06040); N-acetylglutamate synthase: CCOY_10510.
2) N-Acetyl-L-glutamate => N-Acetyl-L-glutamate 5-phosphate. ATP + N-Acetyl-L-glutamate <=> ADP + N-Acetyl-L-glutamate 5-phosphate (R02649, EC 2.7.2.8). Catalysed by acetylglutamate kinase: argB (CCOY_06045).
3) N-Acetyl-L-glutamate 5-phosphate => N-Acetyl-L-glutamate 5-semialdehyde. N-Acetyl-L-glutamate 5-semialdehyde + Orthophosphate + NADP+ <=> N-Acetyl-L-glutamate 5-phosphate + NADPH + H+ (R03443, EC 1.2.1.38). Catalysed by N-acetyl-gamma-glutamyl-phosphate reductase: argC (CCOY_06035).
4) N-Acetyl-L-glutamate 5-semialdehyde => N-Acetylornithine. N-Acetylornithine + 2-Oxoglutarate <=> N-Acetyl-L-glutamate 5-semialdehyde + L-Glutamate (R02283, EC 2.6.1.11). Catalysed by acetylornithine/N-succinyldiaminopimelate aminotransferase: argD (CCOY_06050).
5) N-Acetylornithine => L-Ornithine. N-Acetylornithine + L-Glutamate <=> L-Ornithine + N-Acetyl-L-glutamate (R02282, EC 2.3.1.35). Catalysed by glutamate N-acetyltransferase / amino-acid N-acetyltransferase: argJ.

Leucine biosynthesis, 2-oxoisovalerate => 2-oxoisocaproate (module M00432, complete in this genome)
1) 3-Methyl-2-oxobutanoic acid + Acetyl-CoA => alpha-Isopropylmalate. alpha-Isopropylmalate + CoA <=> Acetyl-CoA + 3-Methyl-2-oxobutanoic acid + H2O (R01213, EC 2.3.3.13). Catalysed by 2-isopropylmalate synthase: leuA (CCOY_00700).
2) alpha-Isopropylmalate => (2R,3S)-3-Isopropylmalate. alpha-Isopropylmalate <=> 2-Isopropylmaleate + H2O (R03968, EC 4.2.1.33). Catalysed by 3-isopropylmalate/(R)-2-methylmalate dehydratase large subunit: leuC (CCOY_05810); 3-isopropylmalate/(R)-2-methylmalate dehydratase small subunit: leuD (CCOY_05815). Then: (2R,3S)-3-Isopropylmalate <=> 2-Isopropylmaleate + H2O (R04001, EC 4.2.1.33). Catalysed by 3-isopropylmalate/(R)-2-methylmalate dehydratase large subunit: leuC; 3-isopropylmalate/(R)-2-methylmalate dehydratase small subunit: leuD.
3) (2R,3S)-3-Isopropylmalate => 4-Methyl-2-oxopentanoate. (2R,3S)-3-Isopropylmalate + NAD+ <=> (2S)-2-Isopropyl-3-oxosuccinate + NADH + H+ (R04426, EC 1.1.1.85). Catalysed by 3-isopropylmalate dehydrogenase: leuB (CCOY_05700). Then: 4-Methyl-2-oxopentanoate + CO2 <=> (2S)-2-Isopropyl-3-oxosuccinate (R01652). Non-enzymatic.

Isoleucine biosynthesis, pyruvate => 2-oxobutanoate (module M00535, partly present)
1) Pyruvate => (R)-2-Methylmalate. Reaction R07399. No gene is listed for this step.
2) (R)-2-Methylmalate => 2-Methylmaleate. (R)-2-Methylmalate <=> 2-Methylmaleate + H2O (R03896, EC 4.2.1.35). Catalysed by 3-isopropylmalate/(R)-2-methylmalate dehydratase large subunit: leuC; 3-isopropylmalate/(R)-2-methylmalate dehydratase small subunit: leuD.
3) 2-Methylmaleate => D-erythro-3-Methylmalate. 2-Methylmaleate + H2O <=> D-erythro-3-Methylmalate (R03898, EC 4.2.1.35). Catalysed by 3-isopropylmalate/(R)-2-methylmalate dehydratase large subunit: leuC; 3-isopropylmalate/(R)-2-methylmalate dehydratase small subunit: leuD.
4) D-erythro-3-Methylmalate => 2-Oxobutanoate. 2-Oxobutanoate + CO2 + NADH + H+ <=> D-erythro-3-Methylmalate + NAD+ (R00994, EC 1.1.1.85). Catalysed by 3-isopropylmalate dehydrogenase: leuB.

Further reactions
- L-Aspartate => 4-Phospho-L-aspartate. ATP + L-Aspartate <=> ADP + 4-Phospho-L-aspartate (R00480, EC 2.7.2.4). Catalysed by aspartate kinase: lysC (CCOY_00710).
- 4-Phospho-L-aspartate => L-Aspartate 4-semialdehyde. L-Aspartate 4-semialdehyde + Orthophosphate + NADP+ <=> 4-Phospho-L-aspartate + NADPH + H+ (R02291, EC 1.2.1.11). Catalysed by aspartate-semialdehyde dehydrogenase: asd (CCOY_00715).
- 2-Oxoglutarate <=> L-Glutamate. L-Alanine + 2-Oxoglutarate <=> Pyruvate + L-Glutamate (R00258, EC 2.6.1.2). Catalysed by alanine-synthesizing transaminase: alaA (CCOY_10970).
- 2-Oxoglutarate => Succinyl-CoA. 2-Oxoglutarate + CoA + NAD+ <=> Succinyl-CoA + CO2 + NADH + H+ (R08549, EC 1.2.1.105). Catalysed by dihydrolipoyl dehydrogenase: lpd (CCOY_01060); multifunctional 2-oxoglutarate metabolism enzyme: odhA (CCOY_05045).
- 2-Oxoadipate => Glutaryl-CoA. 2-Oxoadipate + CoA + NAD+ <=> Glutaryl-CoA + CO2 + NADH + H+ (R01933, EC 1.2.1.-). Catalysed by dihydrolipoyl dehydrogenase: lpd.
- Pyruvate => Acetyl-CoA. Pyruvate + CoA + NAD+ <=> Acetyl-CoA + CO2 + NADH + H+ (R00209, EC 1.2.1.104). Catalysed by pyruvate dehydrogenase E1 component: aceE (CCOY_08630); dihydrolipoyl dehydrogenase: lpd; pyruvate dehydrogenase E2 component (dihydrolipoyllysine-residue acetyltransferase): aceF (CCOY_08400).
- (S)-2-Acetolactate => (R)-Acetoin. (S)-2-Acetolactate <=> (R)-Acetoin + CO2 (R02948, EC 4.1.1.5). Catalysed by acetolactate decarboxylase: alsD (CCOY_02780).
- 3-Methyl-2-oxobutanoic acid => 2-Methylpropanoyl-CoA. 3-Methyl-2-oxobutanoic acid + CoA + NAD+ <=> 2-Methylpropanoyl-CoA + CO2 + NADH + H+ (R01210, EC 1.2.1.25). Catalysed by dihydrolipoyl dehydrogenase: lpd.
- 2-Oxobutanoate <=> (S)-2-Aminobutanoate. (S)-2-Aminobutanoate + 2-Oxoglutarate <=> 2-Oxobutanoate + L-Glutamate (R10991, EC 2.6.1.42). Catalysed by branched-chain amino acid aminotransferase: ilvE1.
- (S)-3-Methyl-2-oxopentanoic acid => (S)-2-Methylbutanoyl-CoA. (S)-3-Methyl-2-oxopentanoic acid + CoA + NAD+ <=> (S)-2-Methylbutanoyl-CoA + CO2 + NADH + H+ (R03171, EC 1.2.1.25). Catalysed by dihydrolipoyl dehydrogenase: lpd.
- alpha-Isopropylmalate => (2R,3S)-3-Isopropylmalate. (2R,3S)-3-Isopropylmalate <=> alpha-Isopropylmalate (R10170, EC 4.2.1.33). Catalysed by 3-isopropylmalate/(R)-2-methylmalate dehydratase large subunit: leuC; 3-isopropylmalate/(R)-2-methylmalate dehydratase small subunit: leuD.
- (2R,3S)-3-Isopropylmalate => 4-Methyl-2-oxopentanoate. (2R,3S)-3-Isopropylmalate + NAD+ <=> 4-Methyl-2-oxopentanoate + CO2 + NADH + H+ (R10052, EC 1.1.1.85). Catalysed by 3-isopropylmalate dehydrogenase: leuB.
- 4-Methyl-2-oxopentanoate <=> L-Leucine. L-Leucine + 2-Oxoglutarate <=> 4-Methyl-2-oxopentanoate + L-Glutamate (R01090, EC 2.6.1.42). Catalysed by branched-chain amino acid aminotransferase: ilvE1.
- 4-Methyl-2-oxopentanoate => 3-Methylbutanoyl-CoA. 4-Methyl-2-oxopentanoate + CoA + NAD+ <=> 3-Methylbutanoyl-CoA + CO2 + NADH + H+ (R01651, EC 1.2.1.25). Catalysed by dihydrolipoyl dehydrogenase: lpd.
- 2-(2'-Methylthio)ethylmalic acid <=> 3-(2'-Methylthio)ethylmalic acid (R08620, EC 4.2.1.170). Catalysed by 3-isopropylmalate/(R)-2-methylmalate dehydratase large subunit: leuC.
- Links 2-Oxo-5-methylthiopentanoic acid and Homomethionine. 2-Oxo-5-methylthiopentanoic acid + L-Amino acid <=> Homomethionine + 2-Oxo acid (R08622, EC 2.6.1.-). Catalysed by branched-chain amino acid aminotransferase: ilvE1.
- 2-(3'-Methylthio)propylmalic acid <=> 3-(3'-Methylthio)propylmalic acid (R08624, EC 4.2.1.170). Catalysed by 3-isopropylmalate/(R)-2-methylmalate dehydratase large subunit: leuC.
- Links 2-Oxo-6-methylthiohexanoic acid and Dihomomethionine. 2-Oxo-6-methylthiohexanoic acid + L-Amino acid <=> Dihomomethionine + 2-Oxo acid (R08626, EC 2.6.1.-). Catalysed by branched-chain amino acid aminotransferase: ilvE1.
- 2-(4'-Methylthio)butylmalic acid <=> 3-(4'-Methylthio)butylmalic acid (R08628, EC 4.2.1.170). Catalysed by 3-isopropylmalate/(R)-2-methylmalate dehydratase large subunit: leuC.
- 2-(5'-Methylthio)pentylmalic acid <=> 3-(5'-Methylthio)pentylmalic acid (R08634, EC 4.2.1.170). Catalysed by 3-isopropylmalate/(R)-2-methylmalate dehydratase large subunit: leuC.
- 2-(6'-Methylthio)hexylmalic acid <=> 3-(6'-Methylthio)hexylmalic acid (R08641, EC 4.2.1.170). Catalysed by 3-isopropylmalate/(R)-2-methylmalate dehydratase large subunit: leuC.
- 2-(7'-Methylthio)heptylmalic acid <=> 3-(7'-Methylthio)heptylmalic acid (R08645, EC 4.2.1.170). Catalysed by 3-isopropylmalate/(R)-2-methylmalate dehydratase large subunit: leuC.

Modules complete in this genome
- Valine/isoleucine biosynthesis, pyruvate => valine / 2-oxobutanoate => isoleucine (M00019)
- Ornithine biosynthesis, glutamate => ornithine (M00028)
- Citrate cycle, first carbon oxidation, oxaloacetate => 2-oxoglutarate (M00010)
- Citrate cycle, second carbon oxidation, 2-oxoglutarate => oxaloacetate (M00011)
- Leucine biosynthesis, 2-oxoisovalerate => 2-oxoisocaproate (M00432)
- Pyruvate oxidation, pyruvate => acetyl-CoA (M00307)

Related pathways
- Citrate cycle (TCA cycle); Arginine biosynthesis; Alanine, aspartate and glutamate metabolism; Glycine, serine and threonine metabolism; Cysteine and methionine metabolism; Valine, leucine and isoleucine biosynthesis; Lysine biosynthesis; Lysine degradation; Pyruvate metabolism; Propanoate metabolism; Methane metabolism
